One subsystem of halo_keggmodel_50 (Halo-GEM), a genome-scale metabolic model of an organism that the file does not name: 5 reactions and 4 genes.

1. rxn07649, EC 3.1.1.4
   H2O + Phosphatidylcholine ⇌ 1-Acyl-sn-glycero-3-phosphocholine + (9Z,12Z,15Z)-Octadecatrienoic acid  (system)
   Genes: TD01GL001207
   Note: Included by getKEGGModelFromOrganism (using HMMs)

2. rxn07650, EC 3.1.1.32
   H2O + Phosphatidylcholine ⇌ 2-Acyl-sn-glycero-3-phosphocholine + (9Z,12Z,15Z)-Octadecatrienoic acid  (system)
   Genes: TD01GL001207
   Note: Included by getKEGGModelFromOrganism (using HMMs)

3. rxn07681, EC 2.3.1.16
   Acetyl-CoA + OPC6-CoA ⇌ CoA + 3-Oxo-OPC8-CoA  (system)
   Genes: TD01GL001318 or TD01GL001328 or TD01GL000275
   Note: Included by getKEGGModelFromOrganism (using HMMs)

4. rxn07685, EC 2.3.1.16
   Acetyl-CoA + OPC4-CoA ⇌ CoA + 3-Oxo-OPC6-CoA  (system)
   Genes: TD01GL001318 or TD01GL001328 or TD01GL000275
   Note: Included by getKEGGModelFromOrganism (using HMMs)

5. rxn07689, EC 2.3.1.16
   Acetyl-CoA + (+)-7-Isojasmonic acid CoA ⇌ CoA + 3-Oxo-OPC4-CoA  (system)
   Genes: TD01GL001318 or TD01GL001328 or TD01GL000275
   Note: Included by getKEGGModelFromOrganism (using HMMs)

Subsystem: alpha-Linolenic acid metabolism